# Cardiolipin Biosynthesis CL(a-13:0/17:0/i-18:0/a-25:0) (SMP0224363)

Organism: Homo sapiens
Category: Metabolite Pathway / Metabolic

## Summary
Cardiolipin (CL) is an important component of the inner mitochondrial membrane where it constitutes about 20% of the total lipid composition. It is essential for the optimal function of numerous enzymes that are involved in mitochondrial energy metabolism (Wikipedia). Cardiolipin biosynthesis occurs mainly in the mitochondria, but there also exists an alternative synthesis route for CDP-diacylglycerol that takes place in the endoplasmic reticulum. This second route may supplement this pathway. All membrane-localized enzymes are coloured dark green in the image. First, dihydroxyacetone phosphate (or glycerone phosphate) from glycolysis is used by the cytosolic enzyme glycerol-3-phosphate dehydrogenase [NAD(+)] to synthesize sn-glycerol 3-phosphate. Second, the mitochondrial outer membrane enzyme glycerol-3-phosphate acyltransferase esterifies an acyl-group to the sn-1 position of sn-glycerol 3-phosphate to form 1-acyl-sn-glycerol 3-phosphate (lysophosphatidic acid or LPA). Third, the enzyme 1-acyl-sn-glycerol-3-phosphate acyltransferase converts LPA into phosphatidic acid (PA or 1,2-diacyl-sn-glycerol 3-phosphate) by esterifying an acyl-group to the sn-2 position of the glycerol backbone. PA is then transferred to the inner mitochondrial membrane to continue cardiolipin synthesis. Fourth, magnesium-dependent phosphatidate cytidylyltransferase catalyzes the conversion of PA into CDP-diacylglycerol. Fifth, CDP-diacylglycerol--glycerol-3-phosphate 3-phosphatidyltransferase synthesizes phosphatidylglycerophosphate (PGP). Sixth, phosphatidylglycerophosphatase and protein-tyrosine phosphatase dephosphorylates PGP to form phosphatidylglycerol (PG). Last, cardiolipin synthase catalyzes the synthesis of cardiolipin by transferring a phosphatidyl group from a second CDP-diacylglycerol to PG. It requires a divalent metal cation cofactor.

## Proteins
Glycerol-3-phosphate dehydrogenase [NAD(+)], cytoplasmic (GPD1, P21695); 1-Acyl-sn-glycerol-3-phosphate acyltransferase epsilon (AGPAT5, Q9NUQ2); Phosphatidate cytidylyltransferase 2 (CDS2, O95674); CDP-diacylglycerol--glycerol-3-phosphate 3-phosphatidyltransferase, mitochondrial (PGS1, Q32NB8); Phosphatidylglycerophosphatase and protein-tyrosine phosphatase 1 (PTPMT1, Q8WUK0); Cardiolipin synthase (CRLS1, Q9UJA2); Glycerol-3-phosphate acyltransferase

## Genes in the diagram
GPAM

## Metabolites
Anteisotridecanoyl-CoA; CDP-DG(i-18:0/a-25:0); Coenzyme A; Cytidine monophosphate; Cytidine triphosphate; Dihydroxyacetone phosphate; Glycerol 3-phosphate; Heptadecanoyl-CoA; Hydrogen Ion; LysoPA(a-13:0/0:0); NAD; NADH; PG(16:0/16:0); Phosphate; Pyrophosphate; Water

## Reactions among these elements
1. Dihydroxyacetone phosphate + NADH => Glycerol 3-phosphate + NAD; enzyme: Glycerol-3-phosphate dehydrogenase [NAD(+)], cytoplasmic (GPD1)
2. Anteisotridecanoyl-CoA + Glycerol 3-phosphate => Coenzyme A + LysoPA(a-13:0/0:0); enzyme: Glycerol-3-phosphate acyltransferase (GPAM)

## References
PMID 16678169, PMID 21173190, PMID 22409430, PMID 18238778, PMID 16460752, PMID 24549054, PMID 7772607, PMID 14702039, PMID 17974005